Pentose and glucuronate interconversions in Lactobacillus amylovorus DSM 20531
Subsystem of Lactobacillus amylovorus DSM 20531 (Tjmoutinho/Lactobacillus), a genome-scale metabolic model of Lactobacillus amylovorus DSM 20531. It holds 7 reactions and 7 genes.
The model file names no subsystems; reactions are grouped by the subsystem or pathway that their identifiers have in BiGG, VMH, KEGG or MetaCyc, so a group may be only a fragment of its pathway.

reaction | equation | compartment | EC | gene rule | PMID
rxn01044_c: D-xylose aldose-ketose-isomerase | Xylose <=> D-Lyxulose | cytosol | 5.3.1.5 | 1423723_._10_._peg_._1602 | -
rxn00213_c: UTP:alpha-D-glucose-1-phosphate uridylyltransferase | UTP + Glucose-1-phosphate <=> PPi + UDP-glucose | cytosol | 2.7.7.9 | 1423723_._10_._peg_._682 | -
rxn05122_c: rxn05122 | H2O + Digalacturonate <=> 2 D-Galacturonate | cytosol | 3.2.1.67 | 1423723_._10_._peg_._2117 | -
rxn02321_c: L-ribulose-5-phosphate 3-epimerase | L-ribulose-5-phosphate <=> L-Xylulose 5-phosphate | cytosol | 5.-.-.-, 5.1.3.1, 5.1.3.22 | 1423723_._10_._peg_._1222 | -
rxn01291_c: L-Arabitol:NADP+ 1-oxidoreductase | NADP + L-Lyxitol <=> NADPH + H+ + L-Arabinose | cytosol | 1.1.1.21 | 1423723_._10_._peg_._903 | -
rxn01292_c: L-Arabinose aldose-ketose-isomerase | L-Arabinose <=> L-Ribulose | cytosol | 5.3.1.4 | 1423723_._10_._peg_._1608 | -
rxn01308_c: L-xylulose 1-phosphate glycolaldehyde-lyase (glycerone-phosphate-forming) | L-Xylulose 1-phosphate <=> Glycerone-phosphate + Glycolaldehyde | cytosol | 4.1.2.19 | 1423723_._10_._peg_._659 | -

Genes: 1423723_._10_._peg_._1608, 1423723_._10_._peg_._1602, 1423723_._10_._peg_._682, 1423723_._10_._peg_._2117, 1423723_._10_._peg_._1222, 1423723_._10_._peg_._903, 1423723_._10_._peg_._659